One subsystem of Oleispira_sp_MAG_03_testmultiplegenomes (TheMEMOLab/SalmonMicrobialGenomeAtlas_SMGA), a genome-scale metabolic model of an organism or community that the file does not name: 102 reactions and 29 genes (part 2 of 2).

- (2S,3S)-3-hydroxy-2-methylbutanoyl-CoA(4-) + Nicotinamide adenine dinucleotide <=> 2-methylacetoacetyl-CoA(4-) + proton + Nicotinamide adenine dinucleotide - reduced in the cytosol. 3-hydroxyacyl-CoA dehydrogenase (2-Methylacetoacetyl-CoA) (EC 1.1.1.178, 1.1.1.35), encoded by Oleispira_sp._MAG_03__testmultiplegenomes.RAST.CDS.3463.
- ATP + Coenzyme A + tetradecanoate (n-C14:0) => AMP + Diphosphate + Tetradecanoyl-CoA (n-C14:0CoA) in the cytosol. Fatty-Acid- Coenzyme A Ligase (Tetradecanoate), encoded by Oleispira_sp._MAG_03__testmultiplegenomes.RAST.CDS.1347 or Oleispira_sp._MAG_03__testmultiplegenomes.RAST.CDS.3343 or Oleispira_sp._MAG_03__testmultiplegenomes.RAST.CDS.3188 or Oleispira_sp._MAG_03__testmultiplegenomes.RAST.CDS.178.
- ATP + Coenzyme A + Hexadecanoate (n-C16:0) => AMP + Palmitoyl-CoA (n-C16:0CoA) + Diphosphate in the cytosol. C160 Fatty Acid Activation, encoded by Oleispira_sp._MAG_03__testmultiplegenomes.RAST.CDS.178 or Oleispira_sp._MAG_03__testmultiplegenomes.RAST.CDS.3343 or Oleispira_sp._MAG_03__testmultiplegenomes.RAST.CDS.1347 or Oleispira_sp._MAG_03__testmultiplegenomes.RAST.CDS.3188.
- ATP + Coenzyme A + Hexadecenoate (n-C16:1) <=> AMP + Hexadecenoyl-CoA (n-C16:1CoA) + Diphosphate in the cytosol. Fatty-Acid- Coenzyme A Ligase (Hexadecenoate), encoded by Oleispira_sp._MAG_03__testmultiplegenomes.RAST.CDS.3188 or Oleispira_sp._MAG_03__testmultiplegenomes.RAST.CDS.3343 or Oleispira_sp._MAG_03__testmultiplegenomes.RAST.CDS.1347 or Oleispira_sp._MAG_03__testmultiplegenomes.RAST.CDS.178.
- ATP + Coenzyme A + octadecanoate (n-C18:0) => AMP + Diphosphate + Stearoyl-CoA (n-C18:0CoA) in the cytosol. C180 Fatty Acid Activation, encoded by Oleispira_sp._MAG_03__testmultiplegenomes.RAST.CDS.178 or Oleispira_sp._MAG_03__testmultiplegenomes.RAST.CDS.3188 or Oleispira_sp._MAG_03__testmultiplegenomes.RAST.CDS.3343 or Oleispira_sp._MAG_03__testmultiplegenomes.RAST.CDS.1347.
- ATP + Coenzyme A + octadecenoate (n-C18:1) => AMP + Octadecenoyl-CoA (n-C18:1CoA) + Diphosphate in the cytosol. C181 Fatty Acid Activation, encoded by Oleispira_sp._MAG_03__testmultiplegenomes.RAST.CDS.178 or Oleispira_sp._MAG_03__testmultiplegenomes.RAST.CDS.3188 or Oleispira_sp._MAG_03__testmultiplegenomes.RAST.CDS.1347 or Oleispira_sp._MAG_03__testmultiplegenomes.RAST.CDS.3343.
- ATP + Coenzyme A + Fatty acid (Anteiso-C15:0) <=> fa4coa,Anteiso-C15:0 CoA Anteisopentadecanoyl-CoA + AMP + Diphosphate in the cytosol. fatty-acid--CoA ligase (ANTEISO15), encoded by Oleispira_sp._MAG_03__testmultiplegenomes.RAST.CDS.3188 or Oleispira_sp._MAG_03__testmultiplegenomes.RAST.CDS.1347 or Oleispira_sp._MAG_03__testmultiplegenomes.RAST.CDS.3343 or Oleispira_sp._MAG_03__testmultiplegenomes.RAST.CDS.178.
- ATP + Coenzyme A + Fatty acid (Anteiso-C17:0) <=> fa12coa,Anteiso-C17:0 CoA Anteisoheptadecanoyl-CoA + AMP + Diphosphate in the cytosol. fatty-acid--CoA ligase (ANTEISO17), encoded by Oleispira_sp._MAG_03__testmultiplegenomes.RAST.CDS.178 or Oleispira_sp._MAG_03__testmultiplegenomes.RAST.CDS.3343 or Oleispira_sp._MAG_03__testmultiplegenomes.RAST.CDS.1347 or Oleispira_sp._MAG_03__testmultiplegenomes.RAST.CDS.3188.
- ATP + Coenzyme A + Fatty acid (Iso-C14:0) <=> AMP + fa1coa,Iso-C14:0 CoA Isotetradecanoyl-CoA + Diphosphate in the cytosol. fatty-acid--CoA ligase (ISO14), encoded by Oleispira_sp._MAG_03__testmultiplegenomes.RAST.CDS.178 or Oleispira_sp._MAG_03__testmultiplegenomes.RAST.CDS.3188 or Oleispira_sp._MAG_03__testmultiplegenomes.RAST.CDS.1347 or Oleispira_sp._MAG_03__testmultiplegenomes.RAST.CDS.3343.
- ATP + Coenzyme A + Fatty acid (Iso-C15:0) <=> AMP + fa3coa,Iso-C15:0 CoA Isopentadecanoyl-CoA + Diphosphate in the cytosol. fatty-acid--CoA ligase (ISO15), encoded by Oleispira_sp._MAG_03__testmultiplegenomes.RAST.CDS.178 or Oleispira_sp._MAG_03__testmultiplegenomes.RAST.CDS.3343 or Oleispira_sp._MAG_03__testmultiplegenomes.RAST.CDS.1347 or Oleispira_sp._MAG_03__testmultiplegenomes.RAST.CDS.3188.
- ATP + Coenzyme A + Fatty acid (iso-C16:0) <=> AMP + fa6coa,Iso-C16:0 CoA Isohexadecanoyl-CoA + Diphosphate in the cytosol. fatty-acid--CoA ligase (ISO16), encoded by Oleispira_sp._MAG_03__testmultiplegenomes.RAST.CDS.3188 or Oleispira_sp._MAG_03__testmultiplegenomes.RAST.CDS.3343 or Oleispira_sp._MAG_03__testmultiplegenomes.RAST.CDS.1347 or Oleispira_sp._MAG_03__testmultiplegenomes.RAST.CDS.178.
- ATP + Coenzyme A + Fatty acid (Iso-C17:0) <=> AMP + fa11coa, Iso-C17:0 CoA Isoheptadecanoyl-CoA + Diphosphate in the cytosol. fatty-acid--CoA ligase (ISO17), encoded by Oleispira_sp._MAG_03__testmultiplegenomes.RAST.CDS.3188 or Oleispira_sp._MAG_03__testmultiplegenomes.RAST.CDS.1347 or Oleispira_sp._MAG_03__testmultiplegenomes.RAST.CDS.3343 or Oleispira_sp._MAG_03__testmultiplegenomes.RAST.CDS.178.
- Acetoacetyl-CoA + proton + Nicotinamide adenine dinucleotide - reduced <=> (S)-3-hydroxybutanoyl-CoA(4-) + Nicotinamide adenine dinucleotide in the cytosol. 3-hydroxyacyl-CoA dehydrogenase (acetoacetyl-CoA) (EC 1.1.1.35), encoded by Oleispira_sp._MAG_03__testmultiplegenomes.RAST.CDS.3463 or (Oleispira_sp._MAG_03__testmultiplegenomes.RAST.CDS.3295 or Oleispira_sp._MAG_03__testmultiplegenomes.RAST.CDS.3463 or Oleispira_sp._MAG_03__testmultiplegenomes.RAST.CDS.537 or Oleispira_sp._MAG_03__testmultiplegenomes.RAST.CDS.1023 or Oleispira_sp._MAG_03__testmultiplegenomes.RAST.CDS.1088 or Oleispira_sp._MAG_03__testmultiplegenomes.RAST.CDS.1944 or Oleispira_sp._MAG_03__testmultiplegenomes.RAST.CDS.636).
- (S)-3-hydroxybutanoyl-CoA(4-) <=> crotonoyl-CoA(4-) + Water in the cytosol. 3-hydroxyacyl-CoA dehydratase (3-hydroxybutanoyl-CoA) (EC 4.2.1.150, 4.2.1.17, 4.2.1.55), encoded by Oleispira_sp._MAG_03__testmultiplegenomes.RAST.CDS.1088 or Oleispira_sp._MAG_03__testmultiplegenomes.RAST.CDS.537 or Oleispira_sp._MAG_03__testmultiplegenomes.RAST.CDS.1023 or Oleispira_sp._MAG_03__testmultiplegenomes.RAST.CDS.636 or Oleispira_sp._MAG_03__testmultiplegenomes.RAST.CDS.1944 or Oleispira_sp._MAG_03__testmultiplegenomes.RAST.CDS.3295 or Oleispira_sp._MAG_03__testmultiplegenomes.RAST.CDS.3463.
- 3-Oxohexanoyl-CoA + proton + Nicotinamide adenine dinucleotide - reduced <=> (S)-3-Hydroxyhexanoyl-CoA + Nicotinamide adenine dinucleotide in the cytosol. 3-hydroxyacyl-CoA dehydrogenase (3-oxohexanoyl-CoA) (EC 1.1.1.211, 1.1.1.35), encoded by Oleispira_sp._MAG_03__testmultiplegenomes.RAST.CDS.3463.
- (3S)-3-Hydroxyadipyl-CoA + Nicotinamide adenine dinucleotide => proton + Nicotinamide adenine dinucleotide - reduced + 3-Oxoadipyl-CoA in the cytosol. 3-hydroxyadipyl-CoA dehydrogenase (NADH) (EC 1.1.1.157, 1.1.1.35), encoded by Oleispira_sp._MAG_03__testmultiplegenomes.RAST.CDS.3463.
- Acetyl-ACP + proton + Malonyl-[acyl-carrier protein] => acyl carrier protein + Acetoacetyl-ACP + Carbon dioxide in the cytosol. beta-ketoacyl-ACP synthase (EC 2.3.1.-, 2.3.1.179, 2.3.1.180), encoded by Oleispira_sp._MAG_03__testmultiplegenomes.RAST.CDS.3299 or Oleispira_sp._MAG_03__testmultiplegenomes.RAST.CDS.2216.
- acyl carrier protein + ATP + tetradecenoate (n-C14:1) => AMP + Diphosphate + cis-tetradec-7-enoyl-[acyl-carrier protein] (n-C14:1) in the cytosol. acyl-[acyl-carrier-protein] synthetase  (n-C14:1) (EC 6.2.1.20), encoded by Oleispira_sp._MAG_03__testmultiplegenomes.RAST.CDS.2217.
- acyl carrier protein + ATP + Hexadecanoate (n-C16:0) => AMP + Palmitoyl-ACP (n-C16:0ACP) + Diphosphate in the cytosol. acyl-[acyl-carrier-protein] synthetase  (n-C16:0) (EC 6.2.1.20), encoded by Oleispira_sp._MAG_03__testmultiplegenomes.RAST.CDS.315.
- proton + Malonyl-[acyl-carrier protein] + Palmitoyl-ACP (n-C16:0ACP) => 3-Oxooctadecanoyl-[acyl-carrier protein] + acyl carrier protein + Carbon dioxide in the cytosol. 3-oxoacyl-[acyl-carrier-protein] synthase (n-C18:0) (EC 2.3.1.41), encoded by Oleispira_sp._MAG_03__testmultiplegenomes.RAST.CDS.3299 or Oleispira_sp._MAG_03__testmultiplegenomes.RAST.CDS.2216.
- 3-Oxooctadecanoyl-[acyl-carrier protein] + proton + Nicotinamide adenine dinucleotide phosphate - reduced <=> (R)-3-Hydroxyoctadecanoyl-[acyl-carrier protein] + Nicotinamide adenine dinucleotide phosphate in the cytosol. 3-oxoacyl-[acyl-carrier-protein] reductase (n-C18:0) (EC 1.1.1.100), encoded by Oleispira_sp._MAG_03__testmultiplegenomes.RAST.CDS.2218.
- (R)-3-Hydroxyoctadecanoyl-[acyl-carrier protein] => Water + trans-octadec-2-enoyl-[acyl-carrier protein] in the cytosol. 3-hydroxyacyl-[acyl-carrier-protein] dehydratase (n-C18:0) (EC 2.3.1.-, 4.2.1.-, 4.2.1.61), encoded by Oleispira_sp._MAG_03__testmultiplegenomes.RAST.CDS.1858.
- proton + Nicotinamide adenine dinucleotide - reduced + trans-octadec-2-enoyl-[acyl-carrier protein] => Nicotinamide adenine dinucleotide + Octadecanoyl-ACP (n-C18:0ACP) in the cytosol. enoyl-[acyl-carrier-protein] reductase (NADH) (n-C18:0) (EC 1.3.1.9), encoded by Oleispira_sp._MAG_03__testmultiplegenomes.RAST.CDS.2539 or Oleispira_sp._MAG_03__testmultiplegenomes.RAST.CDS.1035.
- acyl carrier protein + ATP + Hexadecenoate (n-C16:1) => AMP + cis-hexadec-9-enoyl-[acyl-carrier protein] (n-C16:1) + Diphosphate in the cytosol. acyl-[acyl-carrier-protein] synthetase  (n-C16:1), encoded by Oleispira_sp._MAG_03__testmultiplegenomes.RAST.CDS.315 or Oleispira_sp._MAG_03__testmultiplegenomes.RAST.CDS.2217.
- acyl carrier protein + ATP + laurate => AMP + Dodecanoyl-ACP (n-C12:0ACP) + Diphosphate in the cytosol. acyl-[acyl-carrier-protein] synthetase  (n-C12:0) (EC 6.2.1.), encoded by Oleispira_sp._MAG_03__testmultiplegenomes.RAST.CDS.2217 or Oleispira_sp._MAG_03__testmultiplegenomes.RAST.CDS.315.
- Dodecanoyl-ACP (n-C12:0ACP) + proton + Malonyl-[acyl-carrier protein] => 3-Oxotetradecanoyl-[acyl-carrier protein] + acyl carrier protein + Carbon dioxide in the cytosol. 3-oxoacyl-[acyl-carrier-protein] synthase (n-C14:0) (EC 2.3.1.86), encoded by Oleispira_sp._MAG_03__testmultiplegenomes.RAST.CDS.3299 or Oleispira_sp._MAG_03__testmultiplegenomes.RAST.CDS.2216.
- 3-Oxotetradecanoyl-[acyl-carrier protein] + proton + Nicotinamide adenine dinucleotide phosphate - reduced <=> (R)-3-Hydroxytetradecanoyl-[acyl-carrier protein] + Nicotinamide adenine dinucleotide phosphate in the cytosol. 3-oxoacyl-[acyl-carrier-protein] reductase (n-C14:0) (EC 1.1.1.100, 2.3.1.-, 2.3.1.85), encoded by Oleispira_sp._MAG_03__testmultiplegenomes.RAST.CDS.2218.
- (R)-3-Hydroxytetradecanoyl-[acyl-carrier protein] => Water + trans-Tetradec-2-enoyl-[acyl-carrier protein] in the cytosol. 3-hydroxyacyl-[acyl-carrier-protein] dehydratase (n-C14:0) (EC 2.3.1.-, 2.3.1.85, 2.3.1.86), encoded by Oleispira_sp._MAG_03__testmultiplegenomes.RAST.CDS.1628.
- proton + Nicotinamide adenine dinucleotide - reduced + trans-Tetradec-2-enoyl-[acyl-carrier protein] => Myristoyl-ACP (n-C14:0ACP) + Nicotinamide adenine dinucleotide in the cytosol. enoyl-[acyl-carrier-protein] reductase (NADH) (n-C14:0) (EC 2.3.1.-), encoded by Oleispira_sp._MAG_03__testmultiplegenomes.RAST.CDS.1035 or Oleispira_sp._MAG_03__testmultiplegenomes.RAST.CDS.2539.
- proton + Malonyl-[acyl-carrier protein] + Myristoyl-ACP (n-C14:0ACP) => 3-Oxohexadecanoyl-[acyl-carrier protein] + acyl carrier protein + Carbon dioxide in the cytosol. 3-oxoacyl-[acyl-carrier-protein] synthase (n-C16:0) (EC 2.3.1.86), encoded by Oleispira_sp._MAG_03__testmultiplegenomes.RAST.CDS.2216 or Oleispira_sp._MAG_03__testmultiplegenomes.RAST.CDS.3299.
- 3-Oxohexadecanoyl-[acyl-carrier protein] + proton + Nicotinamide adenine dinucleotide phosphate - reduced <=> R-3-hydroxypalmitoyl-[acyl-carrier protein] + Nicotinamide adenine dinucleotide phosphate in the cytosol. 3-oxoacyl-[acyl-carrier-protein] reductase (n-C16:0) (EC 1.1.1.100, 2.3.1.-, 2.3.1.85), encoded by Oleispira_sp._MAG_03__testmultiplegenomes.RAST.CDS.2218.
- R-3-hydroxypalmitoyl-[acyl-carrier protein] => Water + trans-Hexadec-2-enoyl-[acyl-carrier protein] in the cytosol. 3-hydroxyacyl-[acyl-carrier-protein] dehydratase (n-C16:0) (EC 2.3.1.-, 2.3.1.85, 2.3.1.86), encoded by Oleispira_sp._MAG_03__testmultiplegenomes.RAST.CDS.1858 or Oleispira_sp._MAG_03__testmultiplegenomes.RAST.CDS.1628.
- proton + Nicotinamide adenine dinucleotide - reduced + trans-Hexadec-2-enoyl-[acyl-carrier protein] => Nicotinamide adenine dinucleotide + Palmitoyl-ACP (n-C16:0ACP) in the cytosol. enoyl-[acyl-carrier-protein] reductase (NADH) (n-C16:0) (EC 1.3.1.9), encoded by Oleispira_sp._MAG_03__testmultiplegenomes.RAST.CDS.2539 or Oleispira_sp._MAG_03__testmultiplegenomes.RAST.CDS.1035.
- acyl carrier protein + ATP + Decanoate (n-C10:0) => AMP + Decanoyl-ACP (n-C10:0ACP) + Diphosphate in the cytosol. acyl-[acyl-carrier-protein] synthetase  (n-C10:0) (EC 6.2.1.20), encoded by Oleispira_sp._MAG_03__testmultiplegenomes.RAST.CDS.315 or Oleispira_sp._MAG_03__testmultiplegenomes.RAST.CDS.2217.
- Decanoyl-ACP (n-C10:0ACP) + proton + Malonyl-[acyl-carrier protein] => 3-Oxododecanoyl-[acyl-carrier protein] + acyl carrier protein + Carbon dioxide in the cytosol. 3-oxoacyl-[acyl-carrier-protein] synthase (n-C12:0) (EC 2.3.1.86), encoded by Oleispira_sp._MAG_03__testmultiplegenomes.RAST.CDS.3299 or Oleispira_sp._MAG_03__testmultiplegenomes.RAST.CDS.2216.
- 3-Oxododecanoyl-[acyl-carrier protein] + proton + Nicotinamide adenine dinucleotide phosphate - reduced <=> (R)-3-Hydroxydodecanoyl-[acyl-carrier protein] + Nicotinamide adenine dinucleotide phosphate in the cytosol. 3-oxoacyl-[acyl-carrier-protein] reductase (n-C12:0) (EC 1.1.1.100, 2.3.1.-, 2.3.1.85), encoded by Oleispira_sp._MAG_03__testmultiplegenomes.RAST.CDS.2218.
- (R)-3-Hydroxydodecanoyl-[acyl-carrier protein] => Water + trans-Dodec-2-enoyl-[acyl-carrier protein] in the cytosol. 3-hydroxyacyl-[acyl-carrier-protein] dehydratase (n-C12:0) (EC 2.3.1.-, 2.3.1.85, 2.3.1.86), encoded by Oleispira_sp._MAG_03__testmultiplegenomes.RAST.CDS.1858 or Oleispira_sp._MAG_03__testmultiplegenomes.RAST.CDS.1628.
- proton + Nicotinamide adenine dinucleotide - reduced + trans-Dodec-2-enoyl-[acyl-carrier protein] => Dodecanoyl-ACP (n-C12:0ACP) + Nicotinamide adenine dinucleotide in the cytosol. enoyl-[acyl-carrier-protein] reductase (NADH) (n-C12:0) (EC 2.3.1.-), encoded by Oleispira_sp._MAG_03__testmultiplegenomes.RAST.CDS.1035 or Oleispira_sp._MAG_03__testmultiplegenomes.RAST.CDS.2539.
- acyl carrier protein + ATP + octanoate (n-C8:0) => AMP + Octanoyl-ACP (n-C8:0ACP) + Diphosphate in the cytosol. acyl-[acyl-carrier-protein] synthetase  (n-C8:0) (EC 6.2.1.), encoded by Oleispira_sp._MAG_03__testmultiplegenomes.RAST.CDS.315.
- proton + Malonyl-[acyl-carrier protein] + Octanoyl-ACP (n-C8:0ACP) => 3-Oxodecanoyl-[acyl-carrier protein] + acyl carrier protein + Carbon dioxide in the cytosol. 3-oxoacyl-[acyl-carrier-protein] synthase (n-C10:0) (EC 2.3.1.86), encoded by Oleispira_sp._MAG_03__testmultiplegenomes.RAST.CDS.2216 or Oleispira_sp._MAG_03__testmultiplegenomes.RAST.CDS.3299.
- 3-Oxodecanoyl-[acyl-carrier protein] + proton + Nicotinamide adenine dinucleotide phosphate - reduced <=> (R)-3-Hydroxydecanoyl-[acyl-carrier protein] + Nicotinamide adenine dinucleotide phosphate in the cytosol. 3-oxoacyl-[acyl-carrier-protein] reductase (n-C10:0) (EC 1.1.1.100, 2.3.1.-, 2.3.1.85), encoded by Oleispira_sp._MAG_03__testmultiplegenomes.RAST.CDS.2218.
- (R)-3-Hydroxydecanoyl-[acyl-carrier protein] => Water + trans-Dec-2-enoyl-[acyl-carrier protein] in the cytosol. 3-hydroxyacyl-[acyl-carrier-protein] dehydratase (n-C10:0) (EC 2.3.1.-, 2.3.1.85, 2.3.1.86), encoded by Oleispira_sp._MAG_03__testmultiplegenomes.RAST.CDS.1628.
- proton + Nicotinamide adenine dinucleotide - reduced + trans-Dec-2-enoyl-[acyl-carrier protein] => Decanoyl-ACP (n-C10:0ACP) + Nicotinamide adenine dinucleotide in the cytosol. enoyl-[acyl-carrier-protein] reductase (NADH) (n-C10:0) (EC 2.3.1.-), encoded by Oleispira_sp._MAG_03__testmultiplegenomes.RAST.CDS.1035 or Oleispira_sp._MAG_03__testmultiplegenomes.RAST.CDS.2539.
- Acetoacetyl-ACP + proton + Nicotinamide adenine dinucleotide phosphate - reduced <=> (3R)-3-Hydroxyacyl-[acyl-carrier protein] + Nicotinamide adenine dinucleotide phosphate in the cytosol. 3-oxoacyl-[acyl-carrier-protein] reductase (n-C4:0) (EC 1.1.1.100), encoded by Oleispira_sp._MAG_03__testmultiplegenomes.RAST.CDS.2218.
- (3R)-3-Hydroxyacyl-[acyl-carrier protein] => But-2-enoyl-[acyl-carrier protein] + Water in the cytosol. 3-hydroxyacyl-[acyl-carrier-protein] dehydratase (n-C4:0) (EC 4.2.1.58), encoded by Oleispira_sp._MAG_03__testmultiplegenomes.RAST.CDS.1628.
- But-2-enoyl-[acyl-carrier protein] + proton + Nicotinamide adenine dinucleotide - reduced => Butyryl-ACP (n-C4:0ACP) + Nicotinamide adenine dinucleotide in the cytosol. enoyl-[acyl-carrier-protein] reductase (NADH) (n-C4:0) (EC 2.3.1.-), encoded by Oleispira_sp._MAG_03__testmultiplegenomes.RAST.CDS.1035 or Oleispira_sp._MAG_03__testmultiplegenomes.RAST.CDS.2539.
- Butyryl-ACP (n-C4:0ACP) + proton + Malonyl-[acyl-carrier protein] => 3-Oxohexanoyl-[acyl-carrier protein] + acyl carrier protein + Carbon dioxide in the cytosol. 3-oxoacyl-[acyl-carrier-protein] synthase (n-C6:0) (EC 2.3.1.86), encoded by Oleispira_sp._MAG_03__testmultiplegenomes.RAST.CDS.2216 or Oleispira_sp._MAG_03__testmultiplegenomes.RAST.CDS.3299.
- 3-Oxohexanoyl-[acyl-carrier protein] + proton + Nicotinamide adenine dinucleotide phosphate - reduced <=> (R)-3-Hydroxyhexanoyl-[acyl-carrier protein] + Nicotinamide adenine dinucleotide phosphate in the cytosol. 3-oxoacyl-[acyl-carrier-protein] reductase (n-C6:0) (EC 1.1.1.100, 2.3.1.-, 2.3.1.85), encoded by Oleispira_sp._MAG_03__testmultiplegenomes.RAST.CDS.2218.
- (R)-3-Hydroxyhexanoyl-[acyl-carrier protein] => Water + trans-Hex-2-enoyl-[acyl-carrier protein] in the cytosol. 3-hydroxyacyl-[acyl-carrier-protein] dehydratase (n-C6:0) (EC 2.3.1.-, 2.3.1.85, 2.3.1.86), encoded by Oleispira_sp._MAG_03__testmultiplegenomes.RAST.CDS.1858 or Oleispira_sp._MAG_03__testmultiplegenomes.RAST.CDS.1628.
- proton + Nicotinamide adenine dinucleotide - reduced + trans-Hex-2-enoyl-[acyl-carrier protein] => Hexanoyl-ACP (n-C6:0ACP) + Nicotinamide adenine dinucleotide in the cytosol. enoyl-[acyl-carrier-protein] reductase (NADH) (n-C6:0) (EC 2.3.1.-), encoded by Oleispira_sp._MAG_03__testmultiplegenomes.RAST.CDS.1035 or Oleispira_sp._MAG_03__testmultiplegenomes.RAST.CDS.2539.
- proton + Hexanoyl-ACP (n-C6:0ACP) + Malonyl-[acyl-carrier protein] => 3-Oxooctanoyl-[acyl-carrier protein] + acyl carrier protein + Carbon dioxide in the cytosol. 3-oxoacyl-[acyl-carrier-protein] synthase (n-C8:0) (EC 2.3.1.86), encoded by Oleispira_sp._MAG_03__testmultiplegenomes.RAST.CDS.2216 or Oleispira_sp._MAG_03__testmultiplegenomes.RAST.CDS.3299.
- 3-Oxooctanoyl-[acyl-carrier protein] + proton + Nicotinamide adenine dinucleotide phosphate - reduced <=> (R)-3-Hydroxyoctanoyl-[acyl-carrier protein] + Nicotinamide adenine dinucleotide phosphate in the cytosol. 3-oxoacyl-[acyl-carrier-protein] reductase (n-C8:0) (EC 1.1.1.100, 2.3.1.-, 2.3.1.85), encoded by Oleispira_sp._MAG_03__testmultiplegenomes.RAST.CDS.2218.
- (R)-3-Hydroxyoctanoyl-[acyl-carrier protein] => Water + trans-Oct-2-enoyl-[acyl-carrier protein] in the cytosol. 3-hydroxyacyl-[acyl-carrier-protein] dehydratase (n-C8:0) (EC 2.3.1.-, 2.3.1.85, 2.3.1.86), encoded by Oleispira_sp._MAG_03__testmultiplegenomes.RAST.CDS.1858 or Oleispira_sp._MAG_03__testmultiplegenomes.RAST.CDS.1628.
- proton + Nicotinamide adenine dinucleotide - reduced + trans-Oct-2-enoyl-[acyl-carrier protein] => Nicotinamide adenine dinucleotide + Octanoyl-ACP (n-C8:0ACP) in the cytosol. enoyl-[acyl-carrier-protein] reductase (NADH) (n-C8:0) (EC 2.3.1.-), encoded by Oleispira_sp._MAG_03__testmultiplegenomes.RAST.CDS.1035 or Oleispira_sp._MAG_03__testmultiplegenomes.RAST.CDS.2539.

Subsystem: Fatty acid synthesis